Generated by homology with MetaCyc database (JunGeng/Microbiota-D3): stellatic acid biosynthesis
Organism: an organism or community that the file does not name
3 reactions and 1 gene.

1. geranyl pyrophosphate synthase;dimethylallyltransferase;geranylpyrophosphate synthase;geranyl diphosphate synthase;dimethylallyltranstransferase (GPPSYN-RXN), EC 2.5.1.1
   dimethylallyl diphosphate + isopentenyl diphosphate => geranyl diphosphate + diphosphate  (system)
   Genes: WP_005353155.1
   Rhea 22408; KEGG R01658

2. farnesyl diphosphate synthase;omega,E,E-farnesyl diphosphate synthase;farnesyl pyrophosphate synthase (FPPSYN-RXN), EC 2.5.1.10
   isopentenyl diphosphate + geranyl diphosphate => (2E,6E)-farnesyl diphosphate + diphosphate  (system)
   Genes: WP_005353155.1
   Rhea 19361; KEGG R02003

3. geranylgeranyl pyrophosphate synthase;geranylgeranyl diohosphate synthase;geranylgeranyl diphosphate synthase;omega,E,E,E-geranyl-geranyl diphosphate synthase;farnesyltranstransferase;fusicoccadiene synthase (FARNESYLTRANSTRANSFERASE-RXN), EC 2.5.1.29
   isopentenyl diphosphate + (2E,6E)-farnesyl diphosphate => geranylgeranyl diphosphate + diphosphate  (system)
   Genes: WP_005353155.1
   Rhea 17654; KEGG R02061